Nucleotide salvage pathway in Streptococcus agalactiae GB00247
Subsystem of AGORA2 Streptococcus agalactiae GB00247, a genome-scale metabolic model of Streptococcus agalactiae GB00247, version 2.01. It holds 4 reactions and 8 genes.

- Adenine + 5-Phospho-alpha-D-ribose 1-diphosphate => AMP + Diphosphate in the cytosol. Adenine Phosphoribosyltransferase (EC 2.4.2.7, 2.4.2.8), encoded by SAG0321_RS119855 or QOR44_RS06015. Rhea 16612; KEGG R00190; MetaNetX MNXR95482.
- Guanine + 5-Phospho-alpha-D-ribose 1-diphosphate => GMP + Diphosphate in the cytosol. Guanine Phosphoribosyltransferase (EC 2.4.2.22, 2.4.2.7, 2.4.2.8), encoded by SAG0321_RS117720 or hpt. Rhea 25427; KEGG R01229; MetaNetX MNXR100409.
- Hypoxanthine + 5-Phospho-alpha-D-ribose 1-diphosphate => IMP + Diphosphate in the cytosol. Hypoxanthine Phosphoribosyltransferase (Hypoxanthine) (EC 2.4.2.8), encoded by SAG0321_RS117720 or hpt. Rhea 17976; KEGG R01132; MetaNetX MNXR100752.
- 5-Phospho-alpha-D-ribose 1-diphosphate + uracil => Diphosphate + UMP in the cytosol. uracil phosphoribosyltransferase (EC 2.4.2.9), encoded by SAG0321_RS110425 and (WP_000155910.1 or SAG0321_RS110425 or SAG0321_RS115415 or upp). KEGG R00966; MetaNetX MNXR105142.